D-Arginine and D-ornithine metabolism in Borrelia duttonii Ly
Subsystem of KBase model GCF_000019685.1, a genome-scale metabolic model of Borrelia duttonii Ly. It holds 3 reactions.
The model file names no subsystems; reactions are grouped by the subsystem or pathway that their identifiers have in BiGG, VMH, KEGG or MetaCyc, so a group may be only a fragment of its pathway.

1. D-threo-2,4-diaminopentanoate:NAD+ oxidoreductase (deaminating), EC 1.4.1.12
   NADH + NH3 + H+ + 2-Amino-4-oxopentanoate => H2O + NAD + 2,4-Diaminopentanoate  (cytosol)
   KEGG R04200

2. D-Ornithine 4,5-aminomutase, EC 5.4.3.5
   2,4-Diaminopentanoate => D-Ornithine  (cytosol)
   KEGG R02461

3. ornithine racemase, EC 5.1.1.10, 5.1.1.12, 5.1.1.9
   D-Ornithine => Ornithine  (cytosol)
   KEGG R00672